A2M03 (sirno/niche_expansion_data): Valine, leucine and isoleucine degradation
Organism: an organism or community that the file does not name
7 reactions and 7 genes.
The model file names no subsystems; reactions are grouped by the subsystem or pathway that their identifiers have in BiGG, VMH, KEGG or MetaCyc, so a group may be only a fragment of its pathway.

1. 3-hydroxyacyl-CoA dehydratase (3-hydroxyisobutyryl-CoA) (mitochondria) (ECOAH12), EC 4.2.1.17
   H2O + 2-Methylprop-2-enoyl-CoA → (S)-3-Hydroxyisobutyryl-CoA  (cytosol)

2. 2 Methylprop 2 enoyl CoA  2 Methylbut 2 enoyl CoA (ECOAH9ir), EC 4.2.1.17
   H2O + Trans-2-Methylbut-2-enoyl-CoA ⇌ (S)-3-Hydroxy-2-methylbutyryl-CoA  (cytosol)

3. 3 hydroxyacyl CoA dehydrogenase  2 Methylacetoacetyl CoA (HACD9), EC 1.1.1.35
   Nicotinamide adenine dinucleotide + (S)-3-Hydroxy-2-methylbutyryl-CoA ⇌ H+ + Nicotinamide adenine dinucleotide - reduced + 2-Methyl-3-acetoacetyl-CoA  (cytosol)
   Genes: SEED_fig_6666666_304714_peg_151

4. 2-Methylacetyl-CoA thiolase (MACCOAT), EC 2.3.1.9
   Coenzyme A + 2-Methyl-3-acetoacetyl-CoA → Acetyl-CoA + Propanoyl-CoA  (cytosol)
   Genes: SEED_fig_6666666_304714_peg_153

5. 2-oxoisovalerate dehydrogenase (acylating; 4-methyl-2-oxopentaoate) (OIVD1r), EC 1.2.1.25
   4-Methyl-2-oxopentanoate + Coenzyme A + Nicotinamide adenine dinucleotide → CO2 + Nicotinamide adenine dinucleotide - reduced + Isovaleryl-CoA  (cytosol)
   Genes: SEED_fig_6666666_304714_peg_4654 or (SEED_fig_6666666_304714_peg_4561 and SEED_fig_6666666_304714_peg_4654) or (SEED_fig_6666666_304714_peg_499 and SEED_fig_6666666_304714_peg_575 and SEED_fig_6666666_304714_peg_688)

6. 2-oxoisovalerate dehydrogenase (acylating; 3-methyl-2-oxobutanoate) (OIVD2), EC 1.2.1.25
   3-Methyl-2-oxobutanoate + Coenzyme A + Nicotinamide adenine dinucleotide → CO2 + Nicotinamide adenine dinucleotide - reduced + Isobutyryl-CoA  (cytosol)
   Genes: SEED_fig_6666666_304714_peg_4654 or (SEED_fig_6666666_304714_peg_4561 and SEED_fig_6666666_304714_peg_4654) or (SEED_fig_6666666_304714_peg_499 and SEED_fig_6666666_304714_peg_575 and SEED_fig_6666666_304714_peg_688)

7. 2-oxoisovalerate dehydrogenase (acylating; 3-methyl-2-oxopentanoate) (OIVD3), EC 1.2.1.25
   (S)-3-Methyl-2-oxopentanoate + Coenzyme A + Nicotinamide adenine dinucleotide → CO2 + Nicotinamide adenine dinucleotide - reduced + 2-Methylbutanoyl-CoA  (cytosol)
   Genes: SEED_fig_6666666_304714_peg_4654 or (SEED_fig_6666666_304714_peg_4561 and SEED_fig_6666666_304714_peg_4654) or (SEED_fig_6666666_304714_peg_499 and SEED_fig_6666666_304714_peg_575 and SEED_fig_6666666_304714_peg_688)

Genes: SEED_fig_6666666_304714_peg_151, SEED_fig_6666666_304714_peg_153, SEED_fig_6666666_304714_peg_4654, SEED_fig_6666666_304714_peg_4561, SEED_fig_6666666_304714_peg_499, SEED_fig_6666666_304714_peg_575, SEED_fig_6666666_304714_peg_688